Pathway: Biotin metabolism - Streptococcus pneumoniae D39 (virulent serotype 2)
KEGG pathway spd00780
Organism: Streptococcus pneumoniae D39 (virulent serotype 2) (Prokaryotes > Bacteria > Bacilli > Streptococcus)
The steps and any description are KEGG's general ones. This genome's genes are matched to them by orthology.
Class: Metabolism > Metabolism of cofactors and vitamins

Biotin (vitamin H or vitamin B7) is the essential cofactor of biotin-dependent carboxylases, such as pyruvate carboxylase and acetyl-CoA carboxylase. Mammals cannot synthesize biotin, while in bacteria, fungi, and plants it is synthesized from pimelate thioester through different pathways. In E. coli and many organisms, pimelate thioester is derived from malonyl-ACP. The pathway starts with the methylation to malonyl-ACP methyl ester, followed by the fatty acid chain elongation cycle to form pimeloyl-ACP methyl ester, which is then demethylated to form pimeloyl-ACP. Pimeloyl-ACP is converted to biotin through the final four steps in the biotin bicyclic ring assembly, which are conserved among biotin-producing organisms. In B. subtilis, biotin is derived from pimeloyl-ACP formed by oxidative cleavage of long-chain acyl-ACPs. Some bacteria synthesize biotin from pimeloyl-CoA derived from pimelate. Biotin is covalently attached to biotin-dependent carboxylase by biotin protein ligase, also known as holocarboxylase synthase in mammals, to form an active holocarboxylase. After degradation of the biotinylated carboxylase into biocytin, it is further degraded by biotinidase to release free biotin, which is recycled in holocarboxylase synthesis. Biotin is catabolized by beta-oxidation of the valeric acid side chain or oxidation of sulfur in the heterocyclic ring.

Pimeloyl-ACP biosynthesis, BioC-BioH pathway, malonyl-ACP => pimeloyl-ACP (module M00572, partly present):
1) Malonyl-[acyl-carrier protein] => Malonyl-[acp] methyl ester. Reaction R09543. No gene is listed for this step.
2) Malonyl-[acp] methyl ester => 3-Ketoglutaryl-[acp] methyl ester. Malonyl-[acp] methyl ester + Malonyl-[acyl-carrier protein] <=> 3-Ketoglutaryl-[acp] methyl ester + CO2 + Acyl-carrier protein (R10115, EC 2.3.1.179). Catalysed by 3-oxoacyl-[acyl-carrier-protein] synthase II: fabF (SPD_0385).
3) 3-Ketoglutaryl-[acp] methyl ester => 3-Hydroxyglutaryl-[acp] methyl ester. 3-Ketoglutaryl-[acp] methyl ester + NADPH + H+ <=> 3-Hydroxyglutaryl-[acp] methyl ester + NADP+ (R10116, EC 1.1.1.100). Catalysed by 3-oxoacyl-[acyl-carrier protein] reductase: fabG (SPD_0384), SPD_0695.
4) 3-Hydroxyglutaryl-[acp] methyl ester => Enoylglutaryl-[acp] methyl ester. 3-Hydroxyglutaryl-[acp] methyl ester <=> Enoylglutaryl-[acp] methyl ester + H2O (R10117, EC 4.2.1.59). Catalysed by 3-hydroxyacyl-[acyl-carrier-protein] dehydratase: fabZ (SPD_0387).
5) Enoylglutaryl-[acp] methyl ester => Glutaryl-[acp] methyl ester. Reaction R10118. No gene is listed for this step.
6) Glutaryl-[acp] methyl ester => 3-Ketopimeloyl-[acp] methyl ester. Glutaryl-[acp] methyl ester + Malonyl-[acyl-carrier protein] <=> 3-Ketopimeloyl-[acp] methyl ester + CO2 + Acyl-carrier protein (R10119, EC 2.3.1.179). Catalysed by 3-oxoacyl-[acyl-carrier-protein] synthase II: fabF.
7) 3-Ketopimeloyl-[acp] methyl ester => 3-Hydroxypimeloyl-[acp] methyl ester. 3-Ketopimeloyl-[acp] methyl ester + NADPH + H+ <=> 3-Hydroxypimeloyl-[acp] methyl ester + NADP+ (R10120, EC 1.1.1.100). Catalysed by 3-oxoacyl-[acyl-carrier protein] reductase: fabG, SPD_0695.
8) 3-Hydroxypimeloyl-[acp] methyl ester => Enoylpimeloyl-[acp] methyl ester. 3-Hydroxypimeloyl-[acp] methyl ester <=> Enoylpimeloyl-[acp] methyl ester + H2O (R10121, EC 4.2.1.59). Catalysed by 3-hydroxyacyl-[acyl-carrier-protein] dehydratase: fabZ.
9) Enoylpimeloyl-[acp] methyl ester => Pimeloyl-[acyl-carrier protein] methyl ester. Reaction R10122. No gene is listed for this step.
10) Pimeloyl-[acyl-carrier protein] methyl ester => Pimeloyl-[acyl-carrier protein]. Reaction R09725. No gene is listed for this step.

Further reactions:
- Biotin => Biotinyl-5'-AMP. ATP + Biotin <=> Diphosphate + Biotinyl-5'-AMP (R01074, EC 6.3.4.15). Catalysed by BirA family transcriptional regulator, biotin operon repressor / biotin---[acetyl-CoA-carboxylase] ligase: SPD_1680.
- Biotinyl-5'-AMP => Holo-[carboxylase]. Biotinyl-5'-AMP + Apo-[carboxylase] <=> AMP + Holo-[carboxylase] (R05145, EC 6.3.4.15). Catalysed by BirA family transcriptional regulator, biotin operon repressor / biotin---[acetyl-CoA-carboxylase] ligase: SPD_1680.
